Organism: Caenorhabditis elegans
Category: Metabolite Pathway / Metabolic

Summary:
Phosphatidylcholines (PC) are a class of phospholipids that incorporate a phosphocholine headgroup into a diacylglycerol backbone. They are the most abundant phospholipid in eukaryotic cell membranes and has both structural and signalling roles. In eukaryotes, there exist two phosphatidylcholine biosynthesis pathways: the Kennedy pathway and the methylation pathway. The Kennedy pathway begins with the direct phosphorylation of free choline into phosphocholine followed by conversion into CDP-choline and subsequently phosphatidylcholine. It is the major synthesis route in animals. In the visualization, all enzymes that are dark green in colour are membrane-localized. The first reaction of the Kennedy pathway involves the cytosol-localized enzyme choline/ethanolamine kinase catalyzing the conversion of choline into phosphocholine. Second, choline-phosphate cytidylyltransferase, localized to the endoplasmic reticulum membrane, catalyzes the conversion of phosphocholine to CDP-choline. Last, choline/ethanolaminephosphotransferase catalyzes phosphatidylcholine biosynthesis from CDP-choline. It requires either magnesium or manganese ions as cofactors. A parallel Kennedy pathway forms phosphatidylethanolamine from ethanolamine. Phosphatidylethanolamines (PE) are a class of phospholipids that incorporate a phosphoric acid headgroup into a diacylglycerol backbone. They are the second most abundant phospholipid in eukaryotic cell membranes, and contrary to phosphatidylcholine, they are concentrated with phosphatidylserine in the cell membrane's inner leaflet. Phosphatidylethanolamine is also synthesized from phosphatidylserine at the mitochondrial inner membrane by phosphatidylserine decarboxylase. Phosphatidylserine, itself, is synthesized using a base-exchange reaction with phosphatidylcholine. This reaction is catalyzed by phosphatidylserine synthase which is located in the endoplasmic reticulum membrane.

Reactions and transport:
1. Ethanolamine + Adenosine triphosphate => Adenosine diphosphate + Hydrogen Ion + O-Phosphoethanolamine; catalysed by Putative choline kinase B3 (ckb-3); EC 2.7.1.82
2. Cytidine triphosphate + O-Phosphoethanolamine => CDP-Ethanolamine + Pyrophosphate; catalysed by Phosphocholine CYtidylylTransferase (pcyt-2.1); EC 2.7.7.14
3. DG(18:3(9Z,12Z,15Z)/20:3(8Z,11Z,14Z)/0:0) + CDP-Ethanolamine => Cytidine monophosphate + PE(18:3(9Z,12Z,15Z)/20:3(8Z,11Z,14Z)); catalysed by Choline/EthanolaminePhosphoTransferase (cept-1)
4. Transport: PE(18:3(9Z,12Z,15Z)/20:3(8Z,11Z,14Z)) [Endoplasmic Reticulum Membrane] => PE(18:3(9Z,12Z,15Z)/20:3(8Z,11Z,14Z)) [Mitochondrial Inner Membrane]
5. Transport: PS(18:3(9Z,12Z,15Z)/20:3(8Z,11Z,14Z)) [Endoplasmic Reticulum Membrane] => PS(18:3(9Z,12Z,15Z)/20:3(8Z,11Z,14Z)) [Mitochondrial Inner Membrane]
6. PS(18:3(9Z,12Z,15Z)/20:3(8Z,11Z,14Z)) => PE(18:3(9Z,12Z,15Z)/20:3(8Z,11Z,14Z)) + Carbon dioxide; catalysed by Phosphatidylserine decarboxylase proenzyme, mitochondrial (psd-1)
7. Choline + Adenosine triphosphate => Adenosine diphosphate + Phosphorylcholine; catalysed by Putative choline kinase B3 (ckb-3)
8. Cytidine triphosphate + Phosphorylcholine => CDP-Choline + Pyrophosphate; catalysed by Putative choline-phosphate cytidylyltransferase (pcyt-1); EC 2.7.7.15
9. DG(18:3(9Z,12Z,15Z)/20:3(8Z,11Z,14Z)/0:0) + CDP-Choline => Cytidine monophosphate + Hydrogen Ion + PC(18:3(9Z,12Z,15Z)/20:3(8Z,11Z,14Z)); catalysed by Choline/EthanolaminePhosphoTransferase (cept-1)
10. L-Serine + PC(18:3(9Z,12Z,15Z)/20:3(8Z,11Z,14Z)) => PS(18:3(9Z,12Z,15Z)/20:3(8Z,11Z,14Z)) + Choline; catalysed by PhosphatidylSerine SYnthase (pssy-1); EC 2.7.8.-

Proteins:
PhosphatidylSerine SYnthase (pssy-1, Q09643); Phosphocholine CYtidylylTransferase (pcyt-2.1, X5LPX5); Putative choline-phosphate cytidylyltransferase (pcyt-1, P49583); Phosphatidylserine decarboxylase proenzyme, mitochondrial (psd-1, Q10949); Choline/EthanolaminePhosphoTransferase (cept-1, G5EC09); Putative choline kinase B3 (ckb-3, P46560)

Metabolites:
Adenosine diphosphate; Adenosine triphosphate; CDP-Choline; CDP-Ethanolamine; Carbon dioxide; Choline; Cytidine monophosphate; Cytidine triphosphate; DG(18:3(9Z,12Z,15Z)/20:3(8Z,11Z,14Z)/0:0); Ethanolamine; Hydrogen Ion; L-Serine; O-Phosphoethanolamine; PC(18:3(9Z,12Z,15Z)/20:3(8Z,11Z,14Z)); PE(18:3(9Z,12Z,15Z)/20:3(8Z,11Z,14Z)); PS(18:3(9Z,12Z,15Z)/20:3(8Z,11Z,14Z)); Phosphorylcholine; Pyrophosphate

References:
PMID 28978773, PMID 26121959, PMID 9851916, PMID 12758145

Pathway: Phosphatidylcholine/Phosphatidylethanolamine Biosynthesis PC(18:3(9Z,12Z,15Z)/20:3(8Z,11Z,14Z)) | PE(18:3(9Z,12Z,15Z)/20:3(8Z,11Z,14Z)) (SMP0100250, PW101277)